D-Glutamine and D-glutamate metabolism in Lacticaseibacillus casei
Subsystem of Lactobacillus casei strain GCRL 163 (Tjmoutinho/Lactobacillus), a genome-scale metabolic model of Lacticaseibacillus casei. It holds 3 reactions and 3 genes.
The model file names no subsystems; reactions are grouped by the subsystem or pathway that their identifiers have in BiGG, VMH, KEGG or MetaCyc, so a group may be only a fragment of its pathway.

- L-Glutamate <-> D-Glutamate in the cytosol. glutamate racemase (EC 5.1.1.3), encoded by 1582__SBML_DOTXSBML_DOT__peg_._1627 or 1582__SBML_DOTXSBML_DOT__peg_._58.
- ATP + D-Glutamate + UDP-N-acetylmuramoyl-L-alanine -> ADP + Phosphate + H+ + UDP-N-acetylmuramoyl-L-alanyl-D-glutamate in the cytosol. UDP-N-acetylmuramoyl-L-alanine:D-glutamate ligase(ADP-forming) (EC 6.3.2.9), encoded by 1582__SBML_DOTXSBML_DOT__peg_._695.
- ATP + L-Alanine + UDP-MurNAc -> ADP + Phosphate + H+ + UDP-N-acetylmuramoyl-L-alanine in the cytosol. UDP-N-acetylmuramate:L-alanine ligase (ADP-forming) (EC 6.3.2.8), no gene assigned.

Genes: 1582__SBML_DOTXSBML_DOT__peg_._695, 1582__SBML_DOTXSBML_DOT__peg_._1627, 1582__SBML_DOTXSBML_DOT__peg_._58